Organism: Saccharomyces cerevisiae
Category: Metabolite Pathway / Metabolic

Summary:
The biosynthesis of cardiolipin (CL) begins in the endoplasmic reticulum. Glycerone phosphate interacts with an NADPH resulting in the release of NADP and glycerol 3-phosphate. Glycerol 3-phosphate reacts with glycerol-3-phosphate O-acyltransferase resulting in the release of 1-acyl-sn-glycerol 3-phosphate (lysophosphatidic acid or LysoPA). The resulting compound reacts with an acyl-CoA via lysophosphatidate acyltransferase, resulting in the release of a phosphatidic acid (PA or 1,2-diacyl-sn-glycerol 3-phosphate). Phosphatidic acid is transported to the mitochondrial outer membrane. Once in, it gets transported into the mitochondrial inner membrane. The phosphatidic acid reacts with cytidine triphosphate through a phosphatidate cytidyltransferase resulting in the release of a CDP-diacylglycerol (CDP-DG). The resulting compound reacts with a glycerol 3-phosphate through a CDP-diacylglycerol-glycerol-3-phosphate 3-phosphatidyltransferase resulting in the release of cytidine monophosphate and phosphatidylglycerophosphate (PGP). PGP reacts with phosphatidylglycerophosphatase GEP4 resulting in the release of phosphatidylglycerol (PG). PG reacts with a CDP-DG through a cardiolipin synthase resulting in the release of CL and cytidine monophosphate. Cardiolipin remodelling begins with the removal of an acyl chain to form 1-monolysocardiolipin (1-MLCL) via the lipase Cld1p. This is followed by the enzyme Taz1p transferring an acyl chain from a phospholipid (e.g. phosphatidylcholine) to reform cardiolipin.

Proteins:
Glycerol-3-phosphate O-acyltransferase 2 (GPT2, P36148); Glycerol-3-phosphate O-acyltransferase 1 (SCT1, P32784); acyl-CoA:lyso-phospholipid acyltransferase (ALE1, Q08548); Probable 1-acyl-sn-glycerol-3-phosphate acyltransferase (SLC1, P33333); Lipase 4 (TGL4, P36165); Lysophosphatidic acid:oleoyl-CoA acyltransferase 1 (LOA1, Q06508); Lipase 5 (TGL5, Q12043); CDP-diacylglycerol--glycerol-3-phosphate 3-phosphatidyltransferase (PGS1, P25578); Phosphatidate cytidylyltransferase, mitochondrial (TAM41, P53230); Phosphatidylglycerophosphatase GEP4, mitochondrial (GEP4, P38812); Protein UPS1, mitochondrial (UPS1, Q05776); Mitochondrial distribution and morphology protein 34 (MDM34, P53083); Phosphatidate cytidylyltransferase (CDS1, P38221); Mitochondrial distribution and morphology protein 35 (MDM35, O60200); Maintenance of mitochondrial morphology protein 1 (MMM1, P41800); Mitochondrial distribution and morphology protein 10 (MDM10, P18409); Mitochondrial distribution and morphology protein 12 (MDM12, Q92328); Cardiolipin synthase (CMP-forming) (CRD1, Q07560); lipase Cldp1 (CENPK1137D_3078, N1P9W4); transacylase Taz1p (CENPK1137D_1833, N1NWI7)

Metabolites:
(2E)-Hexadecenoyl-CoA; 1-MLCL(0:0/10:0/14:0/16:0); 1-palmitoylglycerol 3-phosphate; 2-MLCL(10:0/14:0/16:0/0:0); CDP-DG(10:0/14:0); CDP-DG(16:0/28:0); CL(10:0/14:0/16:0/28:0); Coenzyme A; Cytidine monophosphate; Cytidine triphosphate; Glycerol 3-phosphate; Glycerone phosphate; Hydrogen Ion; NADP; NADPH; PA(10:0/14:0); PG(16:0/16:0); PGP(16:0/16:0); Palmityl-CoA; Phosphate; Pyrophosphate; Water

Reactions and transport:
1. Hydrogen Ion + Glycerone phosphate + NADPH => NADP + Glycerol 3-phosphate
2. (2E)-Hexadecenoyl-CoA + Glycerol 3-phosphate => Coenzyme A + 1-palmitoylglycerol 3-phosphate; catalyst: Glycerol-3-phosphate O-acyltransferase (GPT2, SCT1)
3. Palmityl-CoA + 1-palmitoylglycerol 3-phosphate => Coenzyme A + PA(10:0/14:0); catalyst: oleoyl-CoA: lysophosphatidate acyltransferase (LOA1, ALE1, TGL4, SLC1, TGL5)
4. Transport: PA(10:0/14:0) [Mitochondrial Outer Membrane] => PA(10:0/14:0) [Inner Membrane]; transporter: Ups1/Mdm35p heterodimer (UPS1, MDM35)
5. Transport: PA(10:0/14:0) [Endoplasmic Reticulum] => PA(10:0/14:0) [Mitochondrial Outer Membrane]; transporter: ERMES COMPLEX (MMM1, MDM12, MDM10, MDM34)
6. PA(10:0/14:0) + Cytidine triphosphate + Hydrogen Ion => CDP-DG(10:0/14:0) + Pyrophosphate; catalyst: Phosphatidate cytidylyltransferase (CDS1, TAM41); EC 2.7.7.41
7. CDP-DG(10:0/14:0) + Glycerol 3-phosphate => Cytidine monophosphate + PGP(16:0/16:0) + Hydrogen Ion; catalyst: CDP-diacylglycerol--glycerol-3-phosphate 3-phosphatidyltransferase (PGS1); EC 2.7.8.5
8. Water + PGP(16:0/16:0) => PG(16:0/16:0) + Phosphate; catalyst: Phosphatidylglycerophosphatase GEP4, mitochondrial (GEP4); EC 3.1.3.27
9. PG(16:0/16:0) + CDP-DG(16:0/28:0) => Cytidine monophosphate + Hydrogen Ion + CL(10:0/14:0/16:0/28:0); catalyst: Cardiolipin synthase (CMP-forming) (CRD1); EC 2.7.8.41
10. CL(10:0/14:0/16:0/28:0) => CL(10:0/14:0/16:0/28:0) (the change is not specified)
11. CL(10:0/14:0/16:0/28:0) => 1-MLCL(0:0/10:0/14:0/16:0); catalyst: lipase Cldp1 (CENPK1137D_3078)
12. 1-MLCL(0:0/10:0/14:0/16:0) => 2-MLCL(10:0/14:0/16:0/0:0)
13. 2-MLCL(10:0/14:0/16:0/0:0) => 2-MLCL(10:0/14:0/16:0/0:0) (the change is not specified)
14. 2-MLCL(10:0/14:0/16:0/0:0) => CL(10:0/14:0/16:0/28:0); catalyst: transacylase Taz1p (CENPK1137D_1833)

References:
PMID 8196651, PMID 7961476, PMID 15210723, PMID 7476212, PMID 8789261, PMID 9169874, PMID 11544256, PMID 8196765, PMID 24374639, PMID 7608137, PMID 1332308, PMID 8972579, PMID 8203164

Pathway: Cardiolipin Biosynthesis CL(10:0/14:0/16:0/28:0) (SMP0003297, PW004095)